Transport [c, g] in Saccharomyces cerevisiae S288C
Subsystem of Model Exported from COBRA Toolbox (hongzhonglu/yeast_GEM_multi_omics_analysis), a genome-scale metabolic model of Saccharomyces cerevisiae S288C. It holds 15 reactions and 3 genes.

- GDP-alpha-D-mannose (s_0743) + GMP (s_0783) -> GDP-alpha-D-mannose (s_0744) + GMP (s_0782) in the cytoplasm. GDP-mannose antiport, encoded by VRG4.
- GDP-alpha-D-mannose (s_0743) <-> GDP-alpha-D-mannose (s_0744) in the cytoplasm. GDP-alpha-D-mannose transport, encoded by VRG4.
- UDP-D-galactose (s_1541) -> UDP-D-galactose (s_1542) in the cytoplasm. UDPgalactose transport, encoded by HUT1.
- GDP (s_0740) <-> GDP (s_0739) in the cytoplasm. GDP transport, no gene assigned.
- H+ (s_0794) <-> H+ (s_0797) in the cytoplasm. H+ diffusion, no gene assigned.
- H2O (s_0803) <-> H2O (s_0806) in the cytoplasm. water diffusion, no gene assigned.
- ceramide backbone (s_3721) -> ceramide backbone (s_3722) in the cytoplasm. ceramide transport, no gene assigned. pseudo-reaction part of the SLIMEr formalism (PR #112); units in mg/gDWh
- inositol phosphomannosylinositol phosphoceramide backbone (s_0859) -> inositol phosphomannosylinositol phosphoceramide backbone (s_3723) in the cytoplasm. inositol phosphomannosylinositol phosphoceramide transport, no gene assigned. pseudo-reaction part of the SLIMEr formalism (PR #112); units in mg/gDWh
- inositol-P-ceramide backbone (s_0892) -> inositol-P-ceramide backbone (s_3724) in the cytoplasm. inositol-P-ceramide transport, no gene assigned. pseudo-reaction part of the SLIMEr formalism (PR #112); units in mg/gDWh
- mannosylinositol phosphorylceramide backbone (s_1114) -> mannosylinositol phosphorylceramide backbone (s_3725) in the cytoplasm. mannosylinositol phosphorylceramide transport, no gene assigned. pseudo-reaction part of the SLIMEr formalism (PR #112); units in mg/gDWh
- ATP + H2O + Cu2(+) -> ADP + H+ + phosphate + Cu2(+) in the cytoplasm. Copper-transporting ATPase (EC 3.6.3.54) (Cu(2+)-ATPase), encoded by CCC2. added after new annotation (PR #142)
- phosphate (s_1322) <-> phosphate (s_1325) in the cytoplasm. phosphate transport, no gene assigned.
- UDP (s_1538) <-> UDP (s_1539) in the cytoplasm. UDP transport, no gene assigned. added after Gapfilling (PR #185); unknown transporter
- UMP (s_1545) <-> UMP (s_1546) in the cytoplasm. UMP transport, no gene assigned.
- UDP-N-acetyl-alpha-D-glucosamine (s_1544) <-> UDP-N-acetyl-alpha-D-glucosamine (s_4025) in the cytoplasm. UDP-N-acetyl-alpha-D-glucosamine transport, no gene assigned.